Lactobacillus parabrevis ATCC 53295 (Tjmoutinho/Lactobacillus): Glycerophospholipid metabolism
Organism: Levilactobacillus parabrevis ATCC 53295
9 reactions and 10 genes.
The model file names no subsystems; reactions are grouped by the subsystem or pathway that their identifiers have in BiGG, VMH, KEGG or MetaCyc, so a group may be only a fragment of its pathway.

1. Serine-phosphoethanolamine ethanolaminephosphohydrolase (rxn02026_c), EC 3.1.4.13
   H2O + Serine phosphoethanolamine <-> L-Serine + H+ + Phosphoethanolamine  (cytosol)
   Genes: 1267003_._3_._peg_._848

2. CTP:ethanolamine-phosphate cytidylyltransferase (rxn01479_c), EC 2.7.7.14
   CTP + Phosphoethanolamine <-> PPi + CDPethanolamine  (cytosol)
   Genes: 1267003_._3_._peg_._436

3. sn-Glycero-3-phosphocholine glycerophosphohydrolase (rxn00758_c), EC 3.1.4.2, 3.1.4.46
   H2O + Glycerophosphocholine -> H+ + Glycerol-3-phosphate + Choline  (cytosol)
   Genes: 1267003_._3_._peg_._1988 or 1267003_._3_._peg_._2160 or 1267003_._3_._peg_._484 or 1267003_._3_._peg_._926

4. sn-Glycerol-3-phosphate:NADP+ 2-oxidoreductase (rxn00612_c), EC 1.1.1.94
   NADP + Glycerol-3-phosphate <-> NADPH + H+ + Glycerone-phosphate  (cytosol)
   Genes: 1267003_._3_._peg_._2255 or 1267003_._3_._peg_._2255

5. sn-Glycerol-3-phosphate:NAD+ 2-oxidoreductase (rxn00611_c), EC 1.1.1.8, 1.1.1.94
   NAD + Glycerol-3-phosphate <-> NADH + H+ + Glycerone-phosphate  (cytosol)
   Genes: 1267003_._3_._peg_._2255 or 1267003_._3_._peg_._2255

6. sn-Glycero-3-phosphoethanolamine glycerophosphohydrolase (rxn01073_c), EC 3.1.4.2, 3.1.4.46
   H2O + Glycerophosphoethanolamine <-> H+ + Glycerol-3-phosphate + Aminoethanol  (cytosol)
   Genes: 1267003_._3_._peg_._1988 or 1267003_._3_._peg_._2160 or 1267003_._3_._peg_._484 or 1267003_._3_._peg_._926

7. CTP:sn-glycerol-3-phosphate cytidylyltransferase (rxn00621_c), EC 2.7.7.39
   CTP + Glycerol-3-phosphate <-> PPi + CDPglycerol  (cytosol)
   Genes: 1267003_._3_._peg_._836

8. ethanolamine ammonia-lyase (acetaldehyde-forming) (rxn00539_c), EC 4.3.1.7
   Aminoethanol <-> NH3 + Acetaldehyde  (cytosol)
   Genes: 1267003_._3_._peg_._1040

9. ATP:choline phosphotransferase (rxn00751_c), EC 2.7.1.32
   ATP + Choline <-> ADP + H+ + Phosphocholine  (cytosol)
   Genes: 1267003_._3_._peg_._1180